Oleispira_sp_MAG_01_testmultiplegenomes (TheMEMOLab/SalmonMicrobialGenomeAtlas_SMGA): Glycine, serine and threonine metabolism
Organism: an organism or community that the file does not name
21 reactions and 23 genes.
The model file names no subsystems; reactions are grouped by the subsystem or pathway that their identifiers have in BiGG, VMH, KEGG or MetaCyc, so a group may be only a fragment of its pathway.

1. glycine oxygen oxidoreductase deaminating, EC 1.4.3.19, 1.4.3.2, 1.4.3.3
   H2O + O2 + Glycine => Hydrogen peroxide + Ammonium + Glyoxylate  (cytosol)
   Genes: Oleispira_sp._MAG_01__testmultiplegenomes.RAST.CDS.1057

2. ATP L aspartate 4 phosphotransferase, EC 2.7.2.4
   ATP + L-Aspartate <=> ADP + 4-Phospho-L-aspartate  (cytosol)
   Genes: Oleispira_sp._MAG_01__testmultiplegenomes.RAST.CDS.667 or Oleispira_sp._MAG_01__testmultiplegenomes.RAST.CDS.2573

3. L Aspartate 4 semialdehyde NADP plus oxidoreductase phosphorylating, EC 1.2.1.11
   H+ + NADPH + 4-Phospho-L-aspartate => Phosphate + NADP+ + L-Aspartate 4-semialdehyde  (cytosol)
   Genes: Oleispira_sp._MAG_01__testmultiplegenomes.RAST.CDS.2088

4. L Homoserine NAD plus oxidoreductase, EC 1.1.1.3
   NAD+ + L-Homoserine <=> H+ + NADH + L-Aspartate 4-semialdehyde  (cytosol)
   Genes: Oleispira_sp._MAG_01__testmultiplegenomes.RAST.CDS.2804

5. L homoserine NADP plus oxidoreductase, EC 1.1.1.3
   NADP+ + L-Homoserine <=> H+ + NADPH + L-Aspartate 4-semialdehyde  (cytosol)
   Genes: Oleispira_sp._MAG_01__testmultiplegenomes.RAST.CDS.2804

6. O phospho L serine phosphohydrolase, EC 3.1.3.3
   H2O + O-Phospho-L-serine => Phosphate + L-Serine  (cytosol)
   Genes: Oleispira_sp._MAG_01__testmultiplegenomes.RAST.CDS.127 or Oleispira_sp._MAG_01__testmultiplegenomes.RAST.CDS.346 or Oleispira_sp._MAG_01__testmultiplegenomes.RAST.CDS.3216 or Oleispira_sp._MAG_01__testmultiplegenomes.RAST.CDS.1208

7. L serine ammonia lyase, EC 4.2.1.13, 4.3.1.17, 4.3.1.19
   L-Serine => Pyruvate + Ammonium  (cytosol)
   Genes: Oleispira_sp._MAG_01__testmultiplegenomes.RAST.CDS.3176

8. 5 10 Methylenetetrahydrofolate glycine hydroxymethyltransferase, EC 2.1.2.1
   H2O + Glycine + 5,10-Methylenetetrahydrofolate <=> L-Serine + 5,6,7,8-Tetrahydrofolate  (cytosol)
   Genes: Oleispira_sp._MAG_01__testmultiplegenomes.RAST.CDS.1122

9. L serine hydro lyase adding 1 C indol 3 ylglycerol 3 phosphate L tryptophan and glyceraldehyde 3 phosphate forming, EC 4.2.1.20
   L-Serine + C'-(3-Indolyl)-glycerol 3-phosphate => H2O + L-Tryptophan + Glyceraldehyde 3-phosphate  (cytosol)
   Genes: Oleispira_sp._MAG_01__testmultiplegenomes.RAST.CDS.2093 and Oleispira_sp._MAG_01__testmultiplegenomes.RAST.CDS.2092

10. S aminomethyldihydrolipoylprotein 6S tetrahydrofolate aminomethyltransferase ammonia forming, EC 2.1.2.10
   5,6,7,8-Tetrahydrofolate + S Aminomethyldihydrolipoylprotein => Ammonium + 5,10-Methylenetetrahydrofolate + Dihydrolipolprotein  (cytosol)
   Genes: Oleispira_sp._MAG_01__testmultiplegenomes.RAST.CDS.2812 and Oleispira_sp._MAG_01__testmultiplegenomes.RAST.CDS.2811

11. succinyl CoA glycine C succinyltransferase decarboxylating, EC 2.3.1.37
   H+ + Glycine + Succinyl-CoA => CO2 + 5-Amino-4-oxopentanoate + CoA  (cytosol)
   Genes: unknown gene

12. 3 Phospho D glycerate NAD plus 2 oxidoreductase, EC 1.1.1.95
   NAD+ + 3-Phospho-D-glycerate <=> H+ + NADH + 3-Phosphohydroxypyruvate  (cytosol)
   Genes: Oleispira_sp._MAG_01__testmultiplegenomes.RAST.CDS.3222

13. 3 Phosphoserine 2 oxoglutarate aminotransferase, EC 2.6.1.52
   2-Oxoglutarate + O-Phospho-L-serine <=> L-Glutamate + 3-Phosphohydroxypyruvate  (cytosol)
   Genes: Oleispira_sp._MAG_01__testmultiplegenomes.RAST.CDS.803

14. ATP L homoserine O phosphotransferase, EC 2.7.1.39
   ATP + L-Homoserine => H+ + ADP + O-Phospho-L-homoserine  (cytosol)
   Genes: Oleispira_sp._MAG_01__testmultiplegenomes.RAST.CDS.3105 or Oleispira_sp._MAG_01__testmultiplegenomes.RAST.CDS.127

15. O phospho L homoserine phosphate lyase adding waterL threonine forming, EC 4.2.3.1, 4.2.99.2
   H2O + O-Phospho-L-homoserine => Phosphate + L-Threonine  (cytosol)
   Genes: Oleispira_sp._MAG_01__testmultiplegenomes.RAST.CDS.2803

16. L threonine ammonia lyase 2 oxobutanoate forming, EC 4.3.1.19
   L-Threonine => Ammonium + 2-Oxobutanoate  (cytosol)
   Genes: Oleispira_sp._MAG_01__testmultiplegenomes.RAST.CDS.3176

17. aminoacetone oxygen oxidoreductasedeaminating, EC 1.4.3.21, 1.4.3.4
   H2O + O2 + Aminoacetone => Hydrogen peroxide + Ammonium + Methylglyoxal  (cytosol)
   Genes: Oleispira_sp._MAG_01__testmultiplegenomes.RAST.CDS.891

18. glycine lipoylprotein oxidoreductase decarboxylating and acceptor aminomethylating, EC 1.4.4.2
   H+ + Glycine + Lipoylprotein => CO2 + S Aminomethyldihydrolipoylprotein  (cytosol)
   Genes: Oleispira_sp._MAG_01__testmultiplegenomes.RAST.CDS.2813

19. R08557, EC 1.1.1.1
   NAD+ + Choline <=> H+ + NADH + Betaine aldehyde  (cytosol)
   Genes: Oleispira_sp._MAG_01__testmultiplegenomes.RAST.CDS.3192

20. p cumic alcohol NAD plus oxidoreductase, EC 1.2.1.8
   H2O + NAD+ + Betaine aldehyde => 2 H+ + NADH + Glycine betaine  (cytosol)
   Genes: Oleispira_sp._MAG_01__testmultiplegenomes.RAST.CDS.3193

21. p Cumic alcohol NADP plus oxidoreductase, EC 1.2.1.8
   H2O + NADP+ + Betaine aldehyde => 2 H+ + NADPH + Glycine betaine  (cytosol)
   Genes: Oleispira_sp._MAG_01__testmultiplegenomes.RAST.CDS.3193

Genes: Oleispira_sp._MAG_01__testmultiplegenomes.RAST.CDS.3176, Oleispira_sp._MAG_01__testmultiplegenomes.RAST.CDS.1057, Oleispira_sp._MAG_01__testmultiplegenomes.RAST.CDS.667, Oleispira_sp._MAG_01__testmultiplegenomes.RAST.CDS.2573, Oleispira_sp._MAG_01__testmultiplegenomes.RAST.CDS.127, Oleispira_sp._MAG_01__testmultiplegenomes.RAST.CDS.346, Oleispira_sp._MAG_01__testmultiplegenomes.RAST.CDS.3216, Oleispira_sp._MAG_01__testmultiplegenomes.RAST.CDS.1208, Oleispira_sp._MAG_01__testmultiplegenomes.RAST.CDS.1122, Oleispira_sp._MAG_01__testmultiplegenomes.RAST.CDS.2803, Oleispira_sp._MAG_01__testmultiplegenomes.RAST.CDS.3222, Oleispira_sp._MAG_01__testmultiplegenomes.RAST.CDS.3105, Oleispira_sp._MAG_01__testmultiplegenomes.RAST.CDS.2804, Oleispira_sp._MAG_01__testmultiplegenomes.RAST.CDS.2088, Oleispira_sp._MAG_01__testmultiplegenomes.RAST.CDS.891, Oleispira_sp._MAG_01__testmultiplegenomes.RAST.CDS.3193, Oleispira_sp._MAG_01__testmultiplegenomes.RAST.CDS.2093, Oleispira_sp._MAG_01__testmultiplegenomes.RAST.CDS.2092, Oleispira_sp._MAG_01__testmultiplegenomes.RAST.CDS.803, Oleispira_sp._MAG_01__testmultiplegenomes.RAST.CDS.2813, Oleispira_sp._MAG_01__testmultiplegenomes.RAST.CDS.2812, Oleispira_sp._MAG_01__testmultiplegenomes.RAST.CDS.2811, Oleispira_sp._MAG_01__testmultiplegenomes.RAST.CDS.3192